No description (dengxiao01/model_contorl): Folate Metabolism
Organism: Helicobacter pylori 26695
3 reactions and 2 genes.
The model file names no subsystems; reactions are grouped by the subsystem or pathway that their identifiers have in BiGG, VMH, KEGG or MetaCyc, so a group may be only a fragment of its pathway.

1. mnxr145237, EC 2.7.6.3
   H(+) + (7,8-dihydropterin-6-yl)methyl diphosphate + AMP ⇌ ATP + 6-hydroxymethyl-7,8-dihydropterin  (generic compartment 1)
   Genes: folK;HP_1036

2. mnxr188454, EC 1.5.1.15, 3.5.4.9
   (6S)-10-formyltetrahydrofolate + H(+) ⇌ 5,10-methenyltetrahydrofolate + H2O  (generic compartment 1)
   Genes: folD;HP_0577

3. mnxr188456, EC 1.5.1.15, 1.5.1.5
   (6R)-5,10-methylene-5,6,7,8-tetrahydrofolate + NADP(+) ⇌ 5,10-methenyltetrahydrofolate + NADPH  (generic compartment 1)
   Genes: folD;HP_0577